Porphyrin and chlorophyll metabolism in Roseburia intestinalis
Subsystem of . (ModelSEED/MicrobiomeNotebooks), a genome-scale metabolic model of Roseburia intestinalis. It holds 30 reactions and 19 genes.
The model file names no subsystems; reactions are grouped by the subsystem or pathway that their identifiers have in BiGG, VMH, KEGG or MetaCyc, so a group may be only a fragment of its pathway.

1. S-Adenosyl-L-methionine:precorrin-4 C20-methyltransferase (rxn02775_c0), EC 2.1.1.130
   S-Adenosyl-L-methionine + Precorrin 2 <-> S-Adenosyl-homocysteine + H+ + Precorrin 3A  (cytosol)
   Genes: GGDGDE_11925

2. cobalt-precorrin-4 methyltransferase (rxn04048_c0), EC 2.1.1.133
   S-Adenosyl-L-methionine + Cobalt-precorrin 4 <-> S-Adenosyl-homocysteine + H+ + Cobalt-precorrin 5  (cytosol)
   Genes: GGDGDE_11950

3. S-adenosyl-L-methionine:precorrin-4 C11 methyltransferase (rxn03514_c0), EC 2.1.1.133
   S-Adenosyl-L-methionine + Precorrin 4 <-> S-Adenosyl-homocysteine + H+ + Precorrin 5  (cytosol)
   Genes: GGDGDE_11950

4. S-adenosyl-L-methionine:cobalt-precorrin-5B (C1)-methyltransferase (rxn07587_c0), EC 2.1.1.195
   S-Adenosyl-L-methionine + Cobalt-precorrin 5B <-> S-Adenosyl-homocysteine + H+ + Cobalt-precorrin 6  (cytosol)
   Genes: GGDGDE_11955

5. S-Adenosyl-L-methionine:precorrin-3B C17-methyltransferase (rxn03513_c0), EC 2.1.1.131
   S-Adenosyl-L-methionine + Precorrin 3B <-> S-Adenosyl-homocysteine + 2 H+ + Precorrin 4  (cytosol)
   Genes: GGDGDE_11940

6. precorrin-3B C17-methyltransferase (rxn04047_c0), EC 2.1.1.131
   S-Adenosyl-L-methionine + Cobalt-precorrin 3 <-> S-Adenosyl-homocysteine + Cobalt-precorrin 4  (cytosol)
   Genes: GGDGDE_11940

7. rxn07588 (rxn07588_c0), EC 2.1.1.-, 2.1.1.132
   S-Adenosyl-L-methionine + Cobalt-precorrin 6B <-> S-Adenosyl-homocysteine + H+ + Cobalt-precorrin 7  (cytosol)
   Genes: GGDGDE_11935

8. S-adenosyl-L-methionine:cobalt-factor-II C20-methyltransferase (rxn14270_c0), EC 2.1.1.151
   S-Adenosyl-L-methionine + Cobalt-precorrin 2 <-> S-Adenosyl-homocysteine + H+ + Cobalt-factor III  (cytosol)
   Genes: GGDGDE_11925

9. S-adenosyl-L-methionine:precorrin-7 C15-methyltransferase (C-12-decarboxylating) (rxn07589_c0), EC 2.1.1.196
   S-Adenosyl-L-methionine + Cobalt-precorrin 7 -> CO2 + S-Adenosyl-homocysteine + Cobalt-precorrin 8  (cytosol)
   Genes: GGDGDE_11935

10. precorrin-8X methylmutase (rxn04052_c0), EC 5.4.1.2, 5.4.99.60
   2 H+ + Cobalt-precorrin 8 <-> Cobyrinate  (cytosol)
   Genes: GGDGDE_11960

11. cobyrinate:L-glutamine amido-ligase (ADP-forming) (rxn06979_c0), EC 6.3.5.11
   2 H2O + 2 ATP + 2 L-Glutamine + Cobyrinate -> 2 ADP + 2 Phosphate + 2 L-Glutamate + 2 H+ + Cob(II)yrinate diamide  (cytosol)
   Genes: GGDGDE_11930

12. S-adenosyl-L-methionine:cobalt-precorrin-7 C5-methyltransferase (rxn39860_c0), EC 2.1.1.289
   S-Adenosyl-L-methionine + Cobalt-precorrin 7 -> S-Adenosyl-homocysteine + H+ + Cobalt-precorrin 8  (cytosol)
   Genes: GGDGDE_11935

13. precorrin-6A reductase (rxn04050_c0), EC 1.3.1.54
   NADPH + H+ + Cobalt-precorrin 6 <-> NADP + Cobalt-precorrin 6B  (cytosol)
   Genes: GGDGDE_11935

14. cobalt-precorrin 5A acylhydrolase (rxn07586_c0), EC 3.7.1.12
   H2O + Cobalt-precorrin 5 <-> Acetaldehyde + Cobalt-precorrin 5B  (cytosol)
   Genes: GGDGDE_11945 or GGDGDE_11945

15. S-Adenosyl-L-methionine:uroporphyrin-III C-methyltransferase (rxn02774_c0), EC 1.3.1.76
   NAD + Precorrin 2 <-> NADH + 2 H+ + Sirohydrochlorin  (cytosol)
   Genes: GGDGDE_01290

16. sirohydrochlorin cobalt-lyase (rxn04045_c0), EC 4.99.1.3
   Co2+ + Sirohydrochlorin <-> 2 H+ + Cobalt-precorrin 2  (cytosol)
   Genes: GGDGDE_18830

17. S-Adenosyl-L-methionine:uroporphyrin-III C-methyltransferase (rxn02056_c0), EC 4.99.1.4
   2 H+ + Siroheme <-> Sirohydrochlorin + Fe2+  (cytosol)
   Genes: GGDGDE_01290

18. L-threonine-O-3-phosphate carboxy-lyase (rxn04385_c0), EC 4.1.1.81
   H+ + L-Threonine phosphate -> CO2 + (R)-1-Aminopropan-2-yl phosphate  (cytosol)
   Genes: GGDGDE_11960

19. adenosylcobyric acid:(R)-1-aminopropan-2-yl phosphate ligase (rxn04384_c0), EC 6.3.1.10
   ATP + (R)-1-Aminopropan-2-yl phosphate + Adenosylcobyric acid -> ADP + Phosphate + H+ + Adenosyl cobinamide phosphate  (cytosol)
   Genes: GGDGDE_08900

20. Adenosyl cobinamide phosphate guanyltransferase (rxn03537_c0), EC 2.7.7.62
   GTP + Adenosyl cobinamide phosphate -> PPi + H+ + Adenosylcobinamide-GDP  (cytosol)
   Genes: GGDGDE_08880

21. Adenosylcobalamin 5'-phosphate synthase (rxn03538_c0), EC 2.7.8.26
   alpha-Ribazole + Adenosylcobinamide-GDP <-> H+ + GMP + Calomide  (cytosol)
   Genes: GGDGDE_08885

22. adenosylcobyric acid synthase (glutamine-hydrolysing) (rxn03540_c0), EC 6.3.5.10
   4 H2O + 4 ATP + 4 L-Glutamine + Adenosyl cobyrinate diamide -> 4 ADP + 4 Phosphate + 4 L-Glutamate + 4 H+ + Adenosylcobyric acid  (cytosol)
   Genes: GGDGDE_08870

23. adenosylcobyric acid:(R)-1-aminopropan-2-ol ligase (ADP-forming) (rxn05054_c0), EC 6.3.1.10
   ATP + 1-Aminopropan-2-ol + Adenosylcobyric acid -> ADP + Phosphate + H+ + Adenosyl cobinamide  (cytosol)
   Genes: GGDGDE_08900

24. Adenosyl cobinamide kinase (rxn03536_c0), EC 2.7.1.156
   ATP + Adenosyl cobinamide -> ADP + H+ + Adenosyl cobinamide phosphate  (cytosol)
   Genes: GGDGDE_08880 or GGDGDE_08890

25. rxn04413 (rxn04413_c0), EC 2.7.1.156
   GTP + Adenosyl cobinamide -> GDP + H+ + Adenosyl cobinamide phosphate  (cytosol)
   Genes: GGDGDE_08880 or GGDGDE_08890

26. Nicotinate-nucleotide:dimethylbenzimidazole phospho-D-ribosyltransferase (rxn02897_c0), EC 2.4.2.21
   Nicotinate ribonucleotide + Dimethylbenzimidazole <-> H+ + Niacin + alpha-Ribazole 5'-phosphate  (cytosol)
   Genes: GGDGDE_08875

27. alpha-ribazole 5-phosphate phosphatase (rxn03150_c0), EC 3.1.3.73
   H2O + alpha-Ribazole 5'-phosphate -> Phosphate + alpha-Ribazole  (cytosol)
   Genes: GGDGDE_03410 or GGDGDE_19650

28. precorrin-6Y:NADP+ oxidoreductase (rxn03492_c0), EC 1.3.1.54
   NADP + Precorrin 6B <-> NADPH + H+ + Precorrin 6A  (cytosol)
   Genes: GGDGDE_11935

29. Bilirubin beta-diglucuronide glucuronosohydrolase (rxn14254_c0), EC 1.-.-.-, 3.2.1.31
   2 H2O + Bilirubin-bisglucuronoside + 3 AH2 <-> 2 Glucuronate + D-Urobilinogen + 3 A  (cytosol)
   Genes: GGDGDE_15645

30. ATP:cobinamide Cobeta-adenosyltransferase (rxn05029_c0), EC 2.5.1.17
   ATP + H+ + Cobinamide -> Triphosphate + Adenosyl cobinamide  (cytosol)

Genes: GGDGDE_11950, GGDGDE_08900, GGDGDE_11925, GGDGDE_01290, GGDGDE_11960, GGDGDE_08880, GGDGDE_08890, GGDGDE_08870, GGDGDE_11945, GGDGDE_18830, GGDGDE_11955, GGDGDE_03410, GGDGDE_19650, GGDGDE_08885, GGDGDE_11940, GGDGDE_11930, GGDGDE_08875, GGDGDE_11935, GGDGDE_15645